Pathway: Peptidoglycan biosynthesis - Bifidobacterium longum subsp. infantis 157F
KEGG pathway blf00550
Organism: Bifidobacterium longum subsp. infantis 157F (Prokaryotes > Bacteria > Actinomycetota > Bifidobacterium)
Projected from a reference pathway through KEGG orthologs, so not all of it need apply to this organism.
Class: Metabolism > Glycan biosynthesis and metabolism

[Reactions]
UDP-N-acetyl-alpha-D-glucosamine => UDP-N-acetyl-3-(1-carboxyvinyl)-D-glucosamine. Phosphoenolpyruvate + UDP-N-acetyl-alpha-D-glucosamine <=> UDP-N-acetyl-3-(1-carboxyvinyl)-D-glucosamine + Orthophosphate (R00660, EC 2.5.1.7). Catalysed by UDP-N-acetylglucosamine 1-carboxyvinyltransferase: BLIF_1840.
UDP-N-acetyl-3-(1-carboxyvinyl)-D-glucosamine => UDP-N-acetylmuramate. UDP-N-acetylmuramate + NAD+ <=> UDP-N-acetyl-3-(1-carboxyvinyl)-D-glucosamine + NADH + H+ (R03191, EC 1.3.1.98). Catalysed by UDP-N-acetylmuramate dehydrogenase: BLIF_1768.
UDP-N-acetylmuramate => UDP-N-acetylmuramoyl-L-alanine. ATP + UDP-N-acetylmuramate + L-Alanine <=> ADP + Orthophosphate + UDP-N-acetylmuramoyl-L-alanine (R03193, EC 6.3.2.8). Catalysed by UDP-N-acetylmuramate--alanine ligase: BLIF_1322.
UDP-N-acetylmuramoyl-L-alanine => UDP-N-acetylmuramoyl-L-alanyl-D-glutamate. ATP + UDP-N-acetylmuramoyl-L-alanine + D-Glutamate <=> ADP + Orthophosphate + UDP-N-acetylmuramoyl-L-alanyl-D-glutamate (R02783, EC 6.3.2.9). Catalysed by UDP-N-acetylmuramoylalanine--D-glutamate ligase: BLIF_1325.
UDP-N-acetylmuramoyl-L-alanyl-gamma-D-glutamyl-L-lysine + D-Alanyl-D-alanine => UDPMurNAc(oyl-L-Ala-D-gamma-Glu-L-Lys-D-Ala-D-Ala). ATP + UDP-N-acetylmuramoyl-L-alanyl-gamma-D-glutamyl-L-lysine + D-Alanyl-D-alanine <=> ADP + Orthophosphate + UDPMurNAc(oyl-L-Ala-D-gamma-Glu-L-Lys-D-Ala-D-Ala) (R04573, EC 6.3.2.10). Catalysed by UDP-N-acetylmuramoyl-tripeptide--D-alanyl-D-alanine ligase: BLIF_1327.
UDPMurNAc(oyl-L-Ala-D-gamma-Glu-L-Lys-D-Ala-D-Ala) + di-trans,poly-cis-Undecaprenyl phosphate => MurAc(oyl-L-Ala-D-gamma-Glu-L-Lys-D-Ala-D-Ala)-diphospho-undecaprenol. UDPMurNAc(oyl-L-Ala-D-gamma-Glu-L-Lys-D-Ala-D-Ala) + di-trans,poly-cis-Undecaprenyl phosphate <=> UMP + MurAc(oyl-L-Ala-D-gamma-Glu-L-Lys-D-Ala-D-Ala)-diphospho-undecaprenol (R05629, EC 2.7.8.13). Catalysed by phospho-N-acetylmuramoyl-pentapeptide-transferase: BLIF_1326.
MurAc(oyl-L-Ala-D-gamma-Glu-L-Lys-D-Ala-D-Ala)-diphospho-undecaprenol => Undecaprenyl-diphospho-N-acetylmuramoyl-(N-acetylglucosamine)-L-alanyl-gamma-D-glutamyl-L-lysyl-D-alanyl-D-alanine. MurAc(oyl-L-Ala-D-gamma-Glu-L-Lys-D-Ala-D-Ala)-diphospho-undecaprenol + UDP-N-acetyl-alpha-D-glucosamine <=> Undecaprenyl-diphospho-N-acetylmuramoyl-(N-acetylglucosamine)-L-alanyl-gamma-D-glutamyl-L-lysyl-D-alanyl-D-alanine + UDP (R05662, EC 2.4.1.227). Catalysed by UDP-N-acetylglucosamine--N-acetylmuramyl-(pentapeptide) pyrophosphoryl-undecaprenol N-acetylglucosamine transferase: BLIF_1323.
Undecaprenyl-diphospho-N-acetylmuramoyl-(N-acetylglucosamine)-L-alanyl-gamma-D-glutamyl-L-lysyl-D-alanyl-D-alanine => Undecaprenyl-diphospho-N-acetylmuramoyl-(N-acetylglucosamine)-L-alanyl-D-isoglutaminyl-L-lysyl-D-alanyl-D-alanine. ATP + Undecaprenyl-diphospho-N-acetylmuramoyl-(N-acetylglucosamine)-L-alanyl-gamma-D-glutamyl-L-lysyl-D-alanyl-D-alanine + Ammonia <=> ADP + Orthophosphate + Undecaprenyl-diphospho-N-acetylmuramoyl-(N-acetylglucosamine)-L-alanyl-D-isoglutaminyl-L-lysyl-D-alanyl-D-alanine (R05030, EC 6.3.5.13). Catalysed by lipid II isoglutaminyl synthase (glutamine-hydrolysing): BLIF_0185; lipid II isoglutaminyl synthase (glutamine-hydrolysing): BLIF_0184.
Undecaprenyl-diphospho-N-acetylmuramoyl-(N-acetylglucosamine)-L-alanyl-gamma-D-glutamyl-L-lysyl-(L-alanyl)-D-alanyl-D-alanine => Undecaprenyl-diphospho-N-acetylmuramoyl-(N-acetylglucosamine)-L-alanyl-gamma-D-glutamyl-L-lysyl-(L-alanyl-L-alanyl)-D-alanyl-D-alanine. L-Alanyl-tRNA + Undecaprenyl-diphospho-N-acetylmuramoyl-(N-acetylglucosamine)-L-alanyl-gamma-D-glutamyl-L-lysyl-(L-alanyl)-D-alanyl-D-alanine <=> tRNA(Ala) + Undecaprenyl-diphospho-N-acetylmuramoyl-(N-acetylglucosamine)-L-alanyl-gamma-D-glutamyl-L-lysyl-(L-alanyl-L-alanyl)-D-alanyl-D-alanine (R08780, EC 2.3.2.-). Catalysed by alanine adding enzyme: BLIF_0324, BLIF_0325, BLIF_0326.
UDP-N-acetylmuramoyl-L-alanyl-D-glutamate => UDP-N-acetylmuramoyl-L-alanyl-gamma-D-glutamyl-meso-2,6-diaminopimelate. ATP + UDP-N-acetylmuramoyl-L-alanyl-D-glutamate + meso-2,6-Diaminoheptanedioate <=> ADP + Orthophosphate + UDP-N-acetylmuramoyl-L-alanyl-gamma-D-glutamyl-meso-2,6-diaminopimelate (R02788, EC 6.3.2.13). Catalysed by UDP-N-acetylmuramoyl-L-alanyl-D-glutamate--2,6-diaminopimelate ligase: BLIF_1287.
UDP-N-acetylmuramoyl-L-alanyl-gamma-D-glutamyl-meso-2,6-diaminopimelate + D-Alanyl-D-alanine => UDP-N-acetylmuramoyl-L-alanyl-D-glutamyl-6-carboxy-L-lysyl-D-alanyl-D-alanine. ATP + UDP-N-acetylmuramoyl-L-alanyl-gamma-D-glutamyl-meso-2,6-diaminopimelate + D-Alanyl-D-alanine <=> ADP + Orthophosphate + UDP-N-acetylmuramoyl-L-alanyl-D-glutamyl-6-carboxy-L-lysyl-D-alanyl-D-alanine (R04617, EC 6.3.2.10). Catalysed by UDP-N-acetylmuramoyl-tripeptide--D-alanyl-D-alanine ligase: BLIF_1327.
UDP-N-acetylmuramoyl-L-alanyl-D-glutamyl-6-carboxy-L-lysyl-D-alanyl-D-alanine + di-trans,poly-cis-Undecaprenyl phosphate => Undecaprenyl-diphospho-N-acetylmuramoyl-L-alanyl-D-glutamyl-meso-2,6-diaminopimeloyl-D-alanyl-D-alanine. UDP-N-acetylmuramoyl-L-alanyl-D-glutamyl-6-carboxy-L-lysyl-D-alanyl-D-alanine + di-trans,poly-cis-Undecaprenyl phosphate <=> UMP + Undecaprenyl-diphospho-N-acetylmuramoyl-L-alanyl-D-glutamyl-meso-2,6-diaminopimeloyl-D-alanyl-D-alanine (R05630, EC 2.7.8.13). Catalysed by phospho-N-acetylmuramoyl-pentapeptide-transferase: BLIF_1326.
Undecaprenyl-diphospho-N-acetylmuramoyl-L-alanyl-D-glutamyl-meso-2,6-diaminopimeloyl-D-alanyl-D-alanine => Undecaprenyl-diphospho-N-acetylmuramoyl-(N-acetylglucosamine)-L-alanyl-D-glutamyl-meso-2,6-diaminopimeloyl-D-alanyl-D-alanine. Undecaprenyl-diphospho-N-acetylmuramoyl-L-alanyl-D-glutamyl-meso-2,6-diaminopimeloyl-D-alanyl-D-alanine + UDP-N-acetyl-alpha-D-glucosamine <=> Undecaprenyl-diphospho-N-acetylmuramoyl-(N-acetylglucosamine)-L-alanyl-D-glutamyl-meso-2,6-diaminopimeloyl-D-alanyl-D-alanine + UDP (R05032, EC 2.4.1.227). Catalysed by UDP-N-acetylglucosamine--N-acetylmuramyl-(pentapeptide) pyrophosphoryl-undecaprenol N-acetylglucosamine transferase: BLIF_1323.
UDP-N-acetyl-3-(1-carboxyvinyl)-D-glucosamine => UDP-N-acetylmuramate. UDP-N-acetylmuramate + NADP+ <=> UDP-N-acetyl-3-(1-carboxyvinyl)-D-glucosamine + NADPH + H+ (R03192, EC 1.3.1.98). Catalysed by UDP-N-acetylmuramate dehydrogenase: BLIF_1768.
D-Alanine <=> D-Alanyl-D-alanine. ATP + 2 D-Alanine <=> ADP + Orthophosphate + D-Alanyl-D-alanine (R01150, EC 6.3.2.4). Catalysed by D-alanine-D-alanine ligase: BLIF_0249.
trans,trans-Farnesyl diphosphate => di-trans,poly-cis-Undecaprenyl diphosphate. trans,trans-Farnesyl diphosphate + 8 Isopentenyl diphosphate <=> di-trans,poly-cis-Undecaprenyl diphosphate + 8 Diphosphate (R06447, EC 2.5.1.31). Catalysed by undecaprenyl diphosphate synthase: BLIF_1390.
di-trans,poly-cis-Undecaprenyl diphosphate => di-trans,poly-cis-Undecaprenyl phosphate. di-trans,poly-cis-Undecaprenyl diphosphate + H2O <=> di-trans,poly-cis-Undecaprenyl phosphate + Orthophosphate (R05627, EC 3.6.1.27). Catalysed by undecaprenyl-diphosphatase: BLIF_1027.

[Other genes on the map]
BLIF_0049: cell division protein [K03588; EC 2.4.99.28]
BLIF_1324: putative cell division protein [K03588; EC 2.4.99.28]
BLIF_1329: peptidoglycan synthase [K03587; EC 3.4.16.4]
BLIF_0048: putative penicillin binding protein transpeptidase [K05364]
BLIF_1651: conserved hypothetical protein [K07259; EC 3.4.16.4, 3.4.21.-]
